One subsystem of Nostoc-punctiforme (paromita98/RECONSTRUCTION-OF-GENOME-SCALE-METABOLIC-MODEL), a genome-scale metabolic model of Nostoc punctiforme: 4 reactions and 1 gene.

reaction | equation | compartment | EC | gene rule | PMID
Coniferyl aldehyde:NAD oxidoreductase | H2O + NAD + Ferulaldehyde -> 2 H+ + NADH + Ferulate | cytosol | 1.2.1.68 | NC_010628_1_981439_982725 | -
Coniferyl aldehyde:NADP oxidoreductase | H2O + NADP + Ferulaldehyde -> 2 H+ + NADPH + Ferulate | cytosol | 1.2.1.68 | NC_010628_1_981439_982725 | -
sinapoyl aldehyde:NAD oxidoreductase | H2O + NAD + Sinapaldehyde -> 2 H+ + NADH + Sinapate | cytosol | 1.2.1.68 | NC_010628_1_981439_982725 | -
sinapoyl aldehyde:NADP oxidoreductase | H2O + NADP + Sinapaldehyde <-> 2 H+ + NADPH + Sinapate | cytosol | 1.2.1.68 | NC_010628_1_981439_982725 | -

Subsystem: ferulate and sinapate biosynthesis